Lactobacillus plantarum strain RI-139 (Tjmoutinho/Lactobacillus): Retinol metabolism
Organism: Lactiplantibacillus plantarum
4 reactions and 6 genes.
The model file names no subsystems; reactions are grouped by the subsystem or pathway that their identifiers have in BiGG, VMH, KEGG or MetaCyc, so a group may be only a fragment of its pathway.

reaction | equation | compartment | EC | gene rule | PMID
Palmitoyl-CoA:retinol O-acyltransferase | Palmitoyl-CoA + Retinol ⇌ CoA + Retinol palmitate | cytosol | 2.3.1.76 | 1590_._377_._peg_._1948 | -
Acyl-CoA:retinol O-acyltransferase | Retinol + Acyl-CoA ⇌ CoA + H+ + Retinyl ester | cytosol | 2.3.1.76 | 1590_._377_._peg_._1948 | -
Retinol:NAD+ oxidoreductase | NAD + Retinol ⇌ NADH + H+ + Retinal | cytosol | 1.1.1.1, 1.1.1.105 | 1590_._377_._peg_._108 or 1590_._377_._peg_._201 or 1590_._377_._peg_._2398 or 1590_._377_._peg_._2729 or 1590_._377_._peg_._952 | -
Palmitoyl-CoA:retinol O-acyltransferase | Palmitoyl-CoA + 11-cis-Retinol ⇌ CoA + 11-cis-Retinyl palmitate | cytosol | 2.3.1.76 | 1590_._377_._peg_._1948 | -

Genes: 1590_._377_._peg_._1948, 1590_._377_._peg_._108, 1590_._377_._peg_._201, 1590_._377_._peg_._2398, 1590_._377_._peg_._2729, 1590_._377_._peg_._952